A KEGG organism pathway
Organism: Acinetobacter wuhouensis (Prokaryotes > Bacteria > other Gammaproteobacteria > Acinetobacter)
Projected from a reference pathway through KEGG orthologs, so not all of it need apply to this organism.

Reaction sequence 1:
1) ADP => dADP. dADP + Thioredoxin disulfide + H2O <=> Thioredoxin + ADP (R02017, EC 1.17.4.1). Catalysed by ribonucleoside-diphosphate reductase alpha chain: BEN71_04410; ribonucleoside-diphosphate reductase beta chain: BEN71_04400.
2) dADP <=> dATP. ATP + dADP <=> ADP + dATP (R01137, EC 2.7.4.6). Catalysed by nucleoside-diphosphate kinase: BEN71_16100.
3) New starting compound: GDP => dGDP. dGDP + Thioredoxin disulfide + H2O <=> GDP + Thioredoxin (R02019, EC 1.17.4.1). Catalysed by ribonucleoside-diphosphate reductase alpha chain: BEN71_04410; ribonucleoside-diphosphate reductase beta chain: BEN71_04400.
4) dGDP <=> dGTP. ATP + dGDP <=> ADP + dGTP (R01857, EC 2.7.4.6). Catalysed by nucleoside-diphosphate kinase: BEN71_16100.
5) New starting compound: CDP => dCDP. dCDP + Thioredoxin disulfide + H2O <=> Thioredoxin + CDP (R02024, EC 1.17.4.1). Catalysed by ribonucleoside-diphosphate reductase alpha chain: BEN71_04410; ribonucleoside-diphosphate reductase beta chain: BEN71_04400.
6) dCDP <=> dCTP. ATP + dCDP <=> ADP + dCTP (R02326, EC 2.7.4.6). Catalysed by nucleoside-diphosphate kinase: BEN71_16100.
7) New starting compound: UDP <=> dUDP. dUDP + Thioredoxin disulfide + H2O <=> Thioredoxin + UDP (R02018, EC 1.17.4.1). Catalysed by ribonucleoside-diphosphate reductase alpha chain: BEN71_04410; ribonucleoside-diphosphate reductase beta chain: BEN71_04400.
8) dUDP <=> dUTP. ATP + dUDP <=> ADP + dUTP (R02331, EC 2.7.4.6). Catalysed by nucleoside-diphosphate kinase: BEN71_16100.

Reaction sequence 2:
1) UDP <=> dUDP. Reaction R02018 (BEN71_04410, BEN71_04400), as in step 7 of reaction sequence 1.
2) dUDP <=> dUTP. Reaction R02331 (BEN71_16100), as in step 8 of reaction sequence 1.
3) dUTP => dUMP. dUTP + H2O <=> dUMP + Diphosphate (R02100, EC 3.6.1.23). Catalysed by dUTP diphosphatase: BEN71_14570.
4) dUMP => dTMP. dUMP + 5,10-Methylenetetrahydrofolate <=> Dihydrofolate + dTMP (R02101, EC 2.1.1.45). Catalysed by thymidylate synthase: thyA (BEN71_03325).
5) dTMP => dTDP. ATP + dTMP <=> ADP + dTDP (R02094, EC 2.7.4.9). Catalysed by dTMP kinase: BEN71_13315.
6) dTDP <=> dTTP. ATP + dTDP <=> ADP + dTTP (R02093, EC 2.7.4.6). Catalysed by nucleoside-diphosphate kinase: BEN71_16100.

Reaction sequence 3:
1) IMP => Xanthosine 5'-phosphate. IMP + NAD+ + H2O <=> Xanthosine 5'-phosphate + NADH + H+ (R01130, EC 1.1.1.205). Catalysed by IMP dehydrogenase: BEN71_01415.
2) Xanthosine 5'-phosphate => GMP. ATP + Xanthosine 5'-phosphate + Ammonia <=> AMP + Diphosphate + GMP (R01230, EC 6.3.5.2). Catalysed by GMP synthase (glutamine-hydrolysing): BEN71_11940, BEN71_18220. Alternatively: ATP + Xanthosine 5'-phosphate + L-Glutamine + H2O <=> AMP + Diphosphate + GMP + L-Glutamate (R01231, EC 6.3.5.2). Catalysed by GMP synthase (glutamine-hydrolysing): BEN71_11940, BEN71_18220.
3) GMP <=> GDP. ATP + GMP <=> ADP + GDP (R00332, EC 2.7.4.8). Catalysed by guanylate kinase: BEN71_02310.
4) GDP <=> GTP. ATP + GDP <=> ADP + GTP (R00330, EC 2.7.4.6). Catalysed by nucleoside-diphosphate kinase: BEN71_16100.

Reaction sequence 4:
1) UMP <=> UDP. ATP + UMP <=> ADP + UDP (R00158, EC 2.7.4.22). Catalysed by uridylate kinase: BEN71_09165.
2) UDP <=> UTP. ATP + UDP <=> ADP + UTP (R00156, EC 2.7.4.6). Catalysed by nucleoside-diphosphate kinase: BEN71_16100.
3) UTP => CTP. ATP + UTP + Ammonia <=> ADP + Orthophosphate + CTP (R00571, EC 6.3.4.2). Catalysed by CTP synthase: BEN71_10805. Alternatively: ATP + UTP + L-Glutamine + H2O <=> ADP + Orthophosphate + CTP + L-Glutamate (R00573, EC 6.3.4.2). Catalysed by CTP synthase: BEN71_10805.
4) CTP <=> CDP. ATP + CDP <=> ADP + CTP (R00570, EC 2.7.4.6). Catalysed by nucleoside-diphosphate kinase: BEN71_16100.

Reaction sequence 5:
1) IMP => N6-(1,2-Dicarboxyethyl)-AMP. GTP + IMP + L-Aspartate <=> GDP + Orthophosphate + N6-(1,2-Dicarboxyethyl)-AMP (R01135, EC 6.3.4.4). Catalysed by adenylosuccinate synthase: BEN71_08345.
2) N6-(1,2-Dicarboxyethyl)-AMP => AMP. N6-(1,2-Dicarboxyethyl)-AMP <=> Fumarate + AMP (R01083, EC 4.3.2.2). Catalysed by adenylosuccinate lyase: BEN71_07435.
3) AMP <=> ADP. ATP + AMP <=> 2 ADP (R00127, EC 2.7.4.3). Catalysed by adenylate kinase: BEN71_13580.
4) ADP <=> ATP. ATP + NDP <=> ADP + Nucleoside triphosphate (R00331, EC 2.7.4.6). Catalysed by nucleoside-diphosphate kinase: BEN71_16100.

Reaction sequence 6 (genes listed for only part of it):
1) AMP => IMP. Reaction R00181. No gene is listed for this step.
2) IMP => Inosine. IMP + H2O <=> Inosine + Orthophosphate (R01126, EC 3.1.3.5, 3.1.3.-). Catalysed by 5'/3'-nucleotidase: surE (BEN71_08085); 5'-nucleotidase / UDP-sugar diphosphatase: BEN71_18835; GMP/IMP 5'-nucleotidase: BEN71_09255.
3) From the substrate of step 1: AMP => Adenosine. AMP + H2O <=> Adenosine + Orthophosphate (R00183, EC 3.1.3.5). Catalysed by 5'/3'-nucleotidase: surE; 5'-nucleotidase / UDP-sugar diphosphatase: BEN71_18835.
4) Adenosine => Inosine. Adenosine + H2O <=> Inosine + Ammonia (R01560, EC 3.5.4.4). Catalysed by purine-nucleoside/S-methyl-5'-thioadenosine phosphorylase / adenosine deaminase: pgeF (BEN71_05320).
5) Inosine <=> Hypoxanthine. Inosine + Orthophosphate <=> Hypoxanthine + alpha-D-Ribose 1-phosphate (R01863, EC 2.4.2.1). Catalysed by purine-nucleoside/S-methyl-5'-thioadenosine phosphorylase / adenosine deaminase: pgeF; purine/pyrimidine-nucleoside phosphorylase: BEN71_02110, BEN71_10725.
6) Hypoxanthine => Xanthine. Reaction R01768 or R01769. No gene is listed for this step.
7) Xanthine => Urate. Reaction R02103 or R02107. No gene is listed for this step.

Reaction sequence 7 (genes listed for only part of it):
1) GMP => Guanosine. GMP + H2O <=> Guanosine + Orthophosphate (R01227, EC 3.1.3.5, 3.1.3.-). Catalysed by 5'/3'-nucleotidase: surE; 5'-nucleotidase / UDP-sugar diphosphatase: BEN71_18835; GMP/IMP 5'-nucleotidase: BEN71_09255.
2) Guanosine <=> Guanine. Guanosine + Orthophosphate <=> Guanine + alpha-D-Ribose 1-phosphate (R02147, EC 2.4.2.1). Catalysed by purine-nucleoside/S-methyl-5'-thioadenosine phosphorylase / adenosine deaminase: pgeF; purine/pyrimidine-nucleoside phosphorylase: BEN71_02110, BEN71_10725.
3) Guanine => Xanthine. Guanine + H2O <=> Xanthine + Ammonia (R01676, EC 3.5.4.3). Catalysed by guanine deaminase: BEN71_08820, guaD (BEN71_19030).
4) Xanthine => Urate. Reaction R02103 or R02107. No gene is listed for this step.

Further reactions:
  Adenine <=> AMP. AMP + Diphosphate <=> Adenine + 5-Phospho-alpha-D-ribose 1-diphosphate (R00190, EC 2.4.2.7). Catalysed by adenine phosphoribosyltransferase: BEN71_13880.
  Adenine => Hypoxanthine. Adenine + H2O <=> Hypoxanthine + Ammonia (R01244, EC 3.5.4.2). Catalysed by adenine deaminase: BEN71_08250.
  Hypoxanthine => IMP. IMP + Diphosphate <=> Hypoxanthine + 5-Phospho-alpha-D-ribose 1-diphosphate (R01132, EC 2.4.2.8). Catalysed by hypoxanthine phosphoribosyltransferase: hpt (BEN71_19035).
  dGTP => Deoxyguanosine. dGTP + H2O <=> Deoxyguanosine + Triphosphate (R01856, EC 3.1.5.1). Catalysed by dGTPase: BEN71_07845.
  dGMP => Deoxyguanosine. dGMP + H2O <=> Deoxyguanosine + Orthophosphate (R01968, EC 3.1.3.5). Catalysed by 5'/3'-nucleotidase: surE; 5'-nucleotidase / UDP-sugar diphosphatase: BEN71_18835.
  Guanine => GMP. GMP + Diphosphate <=> Guanine + 5-Phospho-alpha-D-ribose 1-diphosphate (R01229, EC 2.4.2.22, 2.4.2.8). Catalysed by hypoxanthine phosphoribosyltransferase: hpt; xanthine phosphoribosyltransferase: BEN71_16300.
  dGMP <=> dGDP. ATP + dGMP <=> ADP + dGDP (R02090, EC 2.7.4.8). Catalysed by guanylate kinase: BEN71_02310.
  Uracil => UMP. UMP + Diphosphate <=> Uracil + 5-Phospho-alpha-D-ribose 1-diphosphate (R00966, EC 2.4.2.9). Catalysed by uracil phosphoribosyltransferase: BEN71_04495.
  UMP => Uridine. UMP + H2O <=> Uridine + Orthophosphate (R00963, EC 3.1.3.5). Catalysed by 5'/3'-nucleotidase: surE; 5'-nucleotidase / UDP-sugar diphosphatase: BEN71_18835.
  Uridine <=> Uracil. Uridine + Orthophosphate <=> Uracil + alpha-D-Ribose 1-phosphate (R01876, EC 2.4.2.2). Catalysed by purine/pyrimidine-nucleoside phosphorylase: BEN71_02110, BEN71_10725.
  CMP => Cytidine. CMP + H2O <=> Cytidine + Orthophosphate (R00511, EC 3.1.3.5). Catalysed by 5'/3'-nucleotidase: surE; 5'-nucleotidase / UDP-sugar diphosphatase: BEN71_18835.
  CMP <=> CDP. ATP + CMP <=> ADP + CDP (R00512, EC 2.7.4.25). Catalysed by CMP/dCMP kinase: BEN71_11490.
  Cytidine <=> Cytosine. Cytidine + Orthophosphate <=> Cytosine + alpha-D-Ribose 1-phosphate (R02296, EC 2.4.2.2). Catalysed by purine/pyrimidine-nucleoside phosphorylase: BEN71_02110, BEN71_10725.
  dUMP => dUDP. ATP + dUMP <=> ADP + dUDP (R02098, EC 2.7.4.9). Catalysed by dTMP kinase: BEN71_13315.
  dUMP => Deoxyuridine. dUMP + H2O <=> Deoxyuridine + Orthophosphate (R02102, EC 3.1.3.5). Catalysed by 5'/3'-nucleotidase: surE; 5'-nucleotidase / UDP-sugar diphosphatase: BEN71_18835.
  dCMP => Deoxycytidine. dCMP + H2O <=> Deoxycytidine + Orthophosphate (R01664, EC 3.1.3.5). Catalysed by 5'/3'-nucleotidase: surE; 5'-nucleotidase / UDP-sugar diphosphatase: BEN71_18835.
  dCMP <=> dCDP. ATP + dCMP <=> ADP + dCDP (R01665, EC 2.7.4.25). Catalysed by CMP/dCMP kinase: BEN71_11490.
  dCTP => dUTP. dCTP + H2O <=> dUTP + Ammonia (R02325, EC 3.5.4.13). Catalysed by dCTP deaminase: BEN71_14950.
  dTMP => Thymidine. dTMP + H2O <=> Thymidine + Orthophosphate (R01569, EC 3.1.3.5). Catalysed by 5'/3'-nucleotidase: surE; 5'-nucleotidase / UDP-sugar diphosphatase: BEN71_18835.
  Thymidine <=> Thymine. Thymidine + Orthophosphate <=> Thymine + 2-Deoxy-D-ribose 1-phosphate (R01570, EC 2.4.2.2). Catalysed by purine/pyrimidine-nucleoside phosphorylase: BEN71_02110, BEN71_10725.
  dTTP => dTMP. dTTP + H2O <=> dTMP + Diphosphate (R11323, EC 3.6.1.9, 3.6.1.-). Catalysed by nucleoside triphosphate diphosphatase: BEN71_15990; nucleoside triphosphate pyrophosphatase: BEN71_05155.
  Adenosine <=> Adenine. Adenosine + Orthophosphate <=> Adenine + alpha-D-Ribose 1-phosphate (R01561, EC 2.4.2.1). Catalysed by purine-nucleoside/S-methyl-5'-thioadenosine phosphorylase / adenosine deaminase: pgeF; purine/pyrimidine-nucleoside phosphorylase: BEN71_02110, BEN71_10725.
  Xanthine => Xanthosine 5'-phosphate. Xanthosine 5'-phosphate + Diphosphate <=> Xanthine + 5-Phospho-alpha-D-ribose 1-diphosphate (R02142, EC 2.4.2.22, 2.4.2.8). Catalysed by hypoxanthine phosphoribosyltransferase: hpt; xanthine phosphoribosyltransferase: BEN71_16300.
  Xanthosine 5'-phosphate => Xanthosine. Xanthosine 5'-phosphate + H2O <=> Xanthosine + Orthophosphate (R02719, EC 3.1.3.5). Catalysed by 5'/3'-nucleotidase: surE; 5'-nucleotidase / UDP-sugar diphosphatase: BEN71_18835.
  Xanthosine <=> Xanthine. Xanthosine + Orthophosphate <=> Xanthine + alpha-D-Ribose 1-phosphate (R02297, EC 2.4.2.1). Catalysed by purine/pyrimidine-nucleoside phosphorylase: BEN71_02110, BEN71_10725.
  ATP => AMP. ATP + H2O <=> AMP + Diphosphate (R00087, EC 3.6.1.9). Catalysed by nucleoside triphosphate diphosphatase: BEN71_15990.
  GTP => GMP. GTP + H2O <=> GMP + Diphosphate (R00426, EC 3.6.1.9). Catalysed by nucleoside triphosphate diphosphatase: BEN71_15990.
  UTP => UMP. UTP + H2O <=> UMP + Diphosphate (R00662, EC 3.6.1.9, 3.6.1.-). Catalysed by nucleoside triphosphate diphosphatase: BEN71_15990; nucleoside triphosphate pyrophosphatase: BEN71_05155.
  CTP => CMP. CTP + H2O <=> CMP + Diphosphate (R00515, EC 3.6.1.9, 3.6.1.-). Catalysed by nucleoside triphosphate diphosphatase: BEN71_15990; nucleoside triphosphate pyrophosphatase: BEN71_05155.
  XTP => Xanthosine 5'-phosphate. XTP + H2O <=> Xanthosine 5'-phosphate + Diphosphate (R02720, EC 3.6.1.66). Catalysed by XTP/dITP diphosphohydrolase: rdgB (BEN71_03400).
  dIDP <=> dITP. ATP + dIDP <=> ADP + dITP (R03530, EC 2.7.4.6). Catalysed by nucleoside-diphosphate kinase: BEN71_16100.
  dITP => 2'-Deoxyinosine 5'-phosphate. dITP + H2O <=> 2'-Deoxyinosine 5'-phosphate + Diphosphate (R03531, EC 3.6.1.66). Catalysed by XTP/dITP diphosphohydrolase: rdgB.
  2'-Deoxyinosine 5'-phosphate => Deoxyinosine. 2'-Deoxyinosine 5'-phosphate + H2O <=> Deoxyinosine + Orthophosphate (R12958, EC 3.1.3.5). Catalysed by 5'/3'-nucleotidase: surE; 5'-nucleotidase / UDP-sugar diphosphatase: BEN71_18835.
  IDP <=> ITP. ATP + IDP <=> ADP + ITP (R00722, EC 2.7.4.6). Catalysed by nucleoside-diphosphate kinase: BEN71_16100.
  dAMP <=> dADP. ATP + dAMP <=> ADP + dADP (R01547, EC 2.7.4.3). Catalysed by adenylate kinase: BEN71_13580.
  dAMP => Deoxyadenosine. dAMP + H2O <=> Deoxyadenosine + Orthophosphate (R02088, EC 3.1.3.5). Catalysed by 5'/3'-nucleotidase: surE; 5'-nucleotidase / UDP-sugar diphosphatase: BEN71_18835.

This pathway is Nucleotide metabolism - Acinetobacter wuhouensis.
KEGG pathway awu01232
Class: Pathway map

Modules complete in this genome:
  Adenine ribonucleotide biosynthesis, IMP => ADP,ATP (M00049)
  Guanine ribonucleotide biosynthesis, IMP => GDP,GTP (M00050)
  Pyrimidine ribonucleotide biosynthesis, UMP => UDP/UTP,CDP/CTP (M00052)
  Deoxyribonucleotide biosynthesis, ADP/GDP/CDP/UDP => dATP/dGTP/dCTP/dUTP (M00053)
  Pyrimidine deoxyribonucleotide biosynthesis, UDP => dTTP (M00938)
